Cardiolipin Biosynthesis CL(16:0/20:0/i-20:0/21:0) (SMP0206962)

Organism: Homo sapiens
Category: Metabolic

Description
Cardiolipin (CL) is an important component of the inner mitochondrial membrane where it constitutes about 20% of the total lipid composition. It is essential for the optimal function of numerous enzymes that are involved in mitochondrial energy metabolism (Wikipedia). Cardiolipin biosynthesis occurs mainly in the mitochondria, but there also exists an alternative synthesis route for CDP-diacylglycerol that takes place in the endoplasmic reticulum. This second route may supplement this pathway. All membrane-localized enzymes are coloured dark green in the image. First, dihydroxyacetone phosphate (or glycerone phosphate) from glycolysis is used by the cytosolic enzyme glycerol-3-phosphate dehydrogenase [NAD(+)] to synthesize sn-glycerol 3-phosphate. Second, the mitochondrial outer membrane enzyme glycerol-3-phosphate acyltransferase esterifies an acyl-group to the sn-1 position of sn-glycerol 3-phosphate to form 1-acyl-sn-glycerol 3-phosphate (lysophosphatidic acid or LPA). Third, the enzyme 1-acyl-sn-glycerol-3-phosphate acyltransferase converts LPA into phosphatidic acid (PA or 1,2-diacyl-sn-glycerol 3-phosphate) by esterifying an acyl-group to the sn-2 position of the glycerol backbone. PA is then transferred to the inner mitochondrial membrane to continue cardiolipin synthesis. Fourth, magnesium-dependent phosphatidate cytidylyltransferase catalyzes the conversion of PA into CDP-diacylglycerol. Fifth, CDP-diacylglycerol--glycerol-3-phosphate 3-phosphatidyltransferase synthesizes phosphatidylglycerophosphate (PGP). Sixth, phosphatidylglycerophosphatase and protein-tyrosine phosphatase dephosphorylates PGP to form phosphatidylglycerol (PG). Last, cardiolipin synthase catalyzes the synthesis of cardiolipin by transferring a phosphatidyl group from a second CDP-diacylglycerol to PG. It requires a divalent metal cation cofactor.

References
PMID 16678169, PMID 21173190, PMID 22409430, PMID 18238778, PMID 16460752, PMID 24549054, PMID 7772607, PMID 14702039, PMID 17974005